Path2Models BMID000000141113: Reactions with no subsystem (part 1 of 4)
Organism: Tetragenococcus halophilus (strain DSM 20338 / JCM 20259 / NCIMB 9735 / NBRC 12172)
559 reactions and 453 genes.

1. citrate oxaloacetate-lyase (forming acetate from the pro-S carboxymethyl group of citrate), EC 4.1.3.6
   citrate <-> acetate + oxaloacetate  (intracellular)
   Genes: TEH_07970 or TEH_07980 or TEH_07990 or MetaCyc_GJV6_801_MONOMER or MetaCyc_GJV6_802_MONOMER or MetaCyc_GJV6_803_MONOMER

2. O3-acetyl-L-serine:thiosulfate 2-amino-2-carboxyethyltransferase (reducing, L-cysteine-forming), EC 2.5.1.47, 2.5.1.49, 4.2.99.8
   H(+) + thioredoxin + trioxidosulfanidosulfate(1-) + O-acetyl-L-serine zwitterion <-> thioredoxin disulfide + acetate + L-cysteine zwitterion + HSO(3)(-)  (intracellular)
   Genes: TEH_05940 or TEH_05970

3. O3-Acetyl-L-serine acetate-lyase (adding hydrogen sulfide), EC 2.5.1.47
   2 H(+) + acetate + L-selenocysteine zwitterion <-> H(+) + O-acetyl-L-serine zwitterion + hydrogen selenide  (intracellular)
   Genes: MetaCyc_GJV6_596_MONOMER or MetaCyc_GJV6_599_MONOMER

4. MNXR20227_i, EC 3.1.2.16
   6 H2O + a [citrate-lyase] (acetyl form) <-> 6 acetate + a [citrate-lyase] (thiol form)  (intracellular)

5. MNXR19391_i, EC 2.3.1.49
   S-acetylphosphopantotheine(2-) + a [citrate-lyase] (thiol form) <-> D-pantetheine 4'-phosphate + a [citrate-lyase] (acetyl form)  (intracellular)

6. MNXR20228_i, EC 4.1.3.34
   oxaloacetate + a [citrate-lyase] (acetyl form) <-> a [citrate-lyase] (citryl form)  (intracellular)
   Genes: MetaCyc_GJV6_801_MONOMER or MetaCyc_GJV6_802_MONOMER or MetaCyc_GJV6_803_MONOMER

7. MNXR20229_i, EC 2.8.3.10
   citrate + a [citrate-lyase] (acetyl form) <-> a [citrate-lyase] (citryl form) + acetate  (intracellular)
   Genes: MetaCyc_GJV6_801_MONOMER or MetaCyc_GJV6_802_MONOMER or MetaCyc_GJV6_803_MONOMER

8. MNXR20224_i, EC 6.2.1.22
   acetate + ATP + a [citrate-lyase] (thiol form) <-> diphosphate(3-) + AMP + a [citrate-lyase] (acetyl form)  (intracellular)
   Genes: MetaCyc_GJV6_800_MONOMER

9. MNXR24114_i, EC 2.7.7.63
   H(+) + an apo glycine-cleavage complex H protein + lipoate + ATP <-> diphosphate(3-) + AMP + a [glycine-cleavage complex H protein] N6-lipoyl-L-lysine  (intracellular)
   Genes: MetaCyc_GJV6_1933_MONOMER or MetaCyc_GJV6_661_MONOMER or MetaCyc_GJV6_722_MONOMER

10. MNXR23378_i, EC 1.8.1.4
   H(+) + NADH(2-) + a [glycine-cleavage complex H protein] N6-lipoyl-L-lysine <-> a [glycine-cleavage complex H protein] N6-dihydrolipoyl-L-lysine + NAD(+)  (intracellular)

11. MNXR20390_i, EC 2.1.2.10
   a [glycine-cleavage complex H protein] N6-aminomethyldihydrolipoyl-L-lysine + (6S)-5,6,7,8-tetrahydrofolate <-> a [glycine-cleavage complex H protein] N6-dihydrolipoyl-L-lysine + NH4(+) + (6R)-5,10-methylenetetrahydrofolate  (intracellular)

12. R09093
   (6R)-5,10-methylenetetrahydrofolate + H2O <-> formaldehyde + (6S)-5,6,7,8-tetrahydrofolate  (intracellular)

13. methanol:hydrogen-peroxide oxidoreductase, EC 1.11.1.21, 1.11.1.6, 1.11.1.7
   2 H2O + formaldehyde <-> methanol + hydrogen peroxide  (intracellular)
   Genes: TEH_14160

14. MNXR63976_i, EC 3.2.1.86
   H2O + methyl β-D-glucoside 6-phosphate <-> methanol + beta-D-glucose 6-phosphate(2-)  (intracellular)
   Genes: MetaCyc_GJV6_2059_MONOMER or MetaCyc_GJV6_480_MONOMER or MetaCyc_GJV6_516_MONOMER or MetaCyc_GJV6_536_MONOMER or MetaCyc_GJV6_593_MONOMER or MetaCyc_GJV6_708_MONOMER or MetaCyc_GJV6_1106_MONOMER or MetaCyc_GJV6_1251_MONOMER or MetaCyc_GJV6_1723_MONOMER or MetaCyc_GJV6_2054_MONOMER

15. trehalose 6-phosphate:phosphate b-D-glucosyltransferase, EC 2.4.1.216
   beta-D-glucose 6-phosphate(2-) + beta-D-glucose 1-phosphate(2-) <-> alpha,alpha-trehalose 6-phosphate(2-) + phosphate  (intracellular)
   Genes: MetaCyc_GJV6_41_MONOMER

16. MNXR61839_i, EC 3.2.1.86
   H2O + 6-phosphonato-beta-D-glucosyl-(1->4)-D-glucose(2-) <-> beta-D-glucose + beta-D-glucose 6-phosphate(2-)  (intracellular)
   Genes: MetaCyc_GJV6_2059_MONOMER or MetaCyc_GJV6_480_MONOMER or MetaCyc_GJV6_516_MONOMER or MetaCyc_GJV6_536_MONOMER or MetaCyc_GJV6_593_MONOMER or MetaCyc_GJV6_708_MONOMER or MetaCyc_GJV6_1106_MONOMER or MetaCyc_GJV6_1251_MONOMER or MetaCyc_GJV6_1723_MONOMER or MetaCyc_GJV6_2054_MONOMER

17. MNXR61961_i, EC 1.1.5.2
   beta-D-glucose + L-glutamine residue <-> an ubiquinol + D-glucono-1,5-lactone  (intracellular)

18. MNXR63912_i, EC 1.6.5.3, 1.6.5.9
   H(+) + NADH(2-) + L-glutamine residue <-> an ubiquinol + NAD(+)  (intracellular)
   Genes: MetaCyc_GJV6_76_MONOMER or MetaCyc_GJV6_2534_MONOMER

19. MNXR62045_i, EC 1.6.5.3
   5 H(+) + NADH(2-) + L-glutamine residue <-> 4 H(+) + an ubiquinol + NAD(+)  (intracellular)
   Genes: MetaCyc_GJV6_76_MONOMER or MetaCyc_GJV6_2534_MONOMER

20. MNXR63900_i, EC 1.1.5.3
   L-glutamine residue + sn-glycerol 3-phosphate(2-) <-> an ubiquinol + glycerone phosphate  (intracellular)
   Genes: MetaCyc_GJV6_1669_MONOMER

21. MNXR62271_i, EC 1.1.5.5
   ethanol + L-glutamine residue <-> an ubiquinol + acetaldehyde  (intracellular)
   Genes: MetaCyc_GJV6_2331_MONOMER

22. MNXR64189_i, EC 1.3.5.1
   succinate(2-) + L-glutamine residue <-> an ubiquinol + fumarate(2-)  (intracellular)

23. MNXR63948_i, EC 1.3.5.2, 1.3.99.11
   (S)-dihydroorotate + L-glutamine residue <-> an ubiquinol + orotate  (intracellular)
   Genes: MetaCyc_GJV6_1452_MONOMER

24. succinate:acceptor oxidoreductase, EC 1.3.99.1
   AH2 + fumarate(2-) <-> succinate(2-) + an oxidized electron acceptor  (intracellular)
   Genes: TEH_04750 or TEH_04760

25. NADH:acceptor oxidoreductase, EC 1.6.99.3, 1.6.99.5
   H(+) + NADH(2-) + an oxidized electron acceptor <-> AH2 + NAD(+)  (intracellular)
   Genes: MetaCyc_GJV6_76_MONOMER or MetaCyc_GJV6_2534_MONOMER

26. MNXR63289_i
   H(+) + 2-acetyllactate + an oxidized electron acceptor <-> CO(2) + butane-2,3-dione + AH2  (intracellular)

27. MNXR62570_i, EC 1.2.99.-
   2 H2O + 4,4'-diapolycopenedial + 2 an oxidized electron acceptor <-> 2 H(+) + 4,4'-diapolycopenedioate + 2 AH2  (intracellular)
   Genes: MetaCyc_GJV6_461_MONOMER

28. MNXR22029_i
   4,4'-diapolycopenedioate <-> 4,4'-diapolycopenedioate glycosyl diester  (intracellular)

29. MNXR57578_i, EC 4.1.99.19
   2 H(+) + 2-iminoacetate + 5'-deoxyadenosine + L-methionine zwitterion + 4-methylphenol + an oxidized electron acceptor <-> S-adenosyl-L-methionine + AH2 + L-tyrosine zwitterion  (intracellular)

30. donor:hydrogen-peroxide oxidoreductase, EC 1.11.1.16, 1.11.1.21, 1.11.1.7
   2 H2O + an oxidized electron acceptor <-> hydrogen peroxide + AH2  (intracellular)
   Genes: MetaCyc_GJV6_1431_MONOMER or MetaCyc_GJV6_1432_MONOMER

31. MNXR57541_i, EC 2.1.1.221
   H(+) + S-adenosyl-L-homocysteine + N1-methylguanine9 in tRNA <-> guanine9 in tRNA + S-adenosyl-L-methionine  (intracellular)
   Genes: MetaCyc_GJV6_808_MONOMER

32. MNXR57540_i, EC 2.1.1.228
   H(+) + S-adenosyl-L-homocysteine + N1-methylguanine37 in tRNA <-> guanine37 in tRNA + S-adenosyl-L-methionine  (intracellular)
   Genes: MetaCyc_GJV6_808_MONOMER

33. S-adenosyl-L-methionine:fluoride adenosyltransferase, EC 2.5.1.63
   5'-deoxy-5'-fluoroadenosine + L-methionine zwitterion <-> S-adenosyl-L-methionine + fluoride  (intracellular)

34. MNXR20781_i, EC 1.97.1.-
   S-adenosyl-L-methionine + an inactive ribonucleoside triphosphate reductase <-> an active ribonucleoside triphosphate reductase + 5'-deoxyadenosine + L-methionine zwitterion  (intracellular)
   Genes: MetaCyc_GJV6_720_MONOMER

35. MNXR57577_i, EC 4.1.99.17
   3 H(+) + 5'-deoxyadenosine + formate + L-methionine zwitterion + 4-amino-2-methyl-5-phosphonatomethylpyrimidine(2-) + carbon monoxide <-> S-adenosyl-L-methionine + 5-amino-1-(5-phosphonato-D-ribosyl)imidazol-3-ium  (intracellular)

36. MNXR49698_i, EC 2.1.1.-
   S-adenosyl-L-homocysteine + a methylated methyl acceptor <-> S-adenosyl-L-methionine + a demethylated methyl acceptor  (intracellular)

37. MNXR710_i, EC 2.1.1.163
   H(+) + S-adenosyl-L-homocysteine + menaquinol-8 <-> S-adenosyl-L-methionine + 2-demethylmenaquinol-8  (intracellular)
   Genes: MetaCyc_GJV6_592_MONOMER

38. MNXR24120_i, EC 2.4.99.17
   2 H(+) + an epoxyqueuosine34 in tRNA + adenine + L-methionine zwitterion <-> a 7-aminomethyl-7-deazaguanosine34 in tRNA + S-adenosyl-L-methionine  (intracellular)
   Genes: MetaCyc_GJV6_213_MONOMER

39. MNXR63854_i, EC 2.4.2.29
   7-ammoniomethyl-7-deazaguanine + a guanine34 in tRNA <-> a 7-aminomethyl-7-deazaguanosine34 in tRNA + guanine  (intracellular)
   Genes: MetaCyc_GJV6_215_MONOMER

40. MNXR24172_i, EC 3.2.2.1
   H2O + guanosine <-> aldehydo-D-ribose + guanine  (intracellular)

41. MNXR5507_i, EC 3.2.2.-
   H2O + cytidine <-> aldehydo-D-ribose + cytosine  (intracellular)

42. MNXR6175_i, EC 3.2.2.3
   H2O + uridine <-> uracil + aldehydo-D-ribose  (intracellular)
   Genes: MetaCyc_GJV6_1910_MONOMER

43. MNXR20082_i, EC 3.2.2.7
   H2O + adenosine <-> adenine + aldehydo-D-ribose  (intracellular)
   Genes: MetaCyc_GJV6_1902_MONOMER

44. MNXR62118_i, EC 2.7.1.15
   H(+) + ADP + D-ribose 5-phosphate <-> aldehydo-D-ribose + ATP  (intracellular)
   Genes: MetaCyc_GJV6_474_MONOMER

45. MNXR22786_i
   H(+) + ribose-1-arsenate + dihydrolipoate <-> lipoate + aldehydo-D-ribose + arsenite(1-)  (intracellular)
   Genes: MetaCyc_GJV6_172_MONOMER

46. MNXR24255_i
   beta-D-ribose <-> aldehydo-D-ribose  (intracellular)

47. MNXR24028_i, EC 1.20.4.1
   H2O + arsenite(1-) + an oxidized glutaredoxin <-> a reduced glutaredoxin + arsenate(2-)  (intracellular)
   Genes: MetaCyc_GJV6_172_MONOMER

48. MNXR20655_i, EC 1.8.4.-
   2 glutathione + an oxidized glutaredoxin <-> glutathione disulfide(2-) + a reduced glutaredoxin  (intracellular)

49. MNXR37677_i, EC 2.4.2.1
   purine ribonucleoside + arsenate(2-) <-> ribose-1-arsenate + purine nucleobase  (intracellular)
   Genes: MetaCyc_GJV6_2333_MONOMER or MetaCyc_GJV6_2334_MONOMER

50. RXN-14029
   a purine 2'-deoxyribonucleoside: + phosphate <-> purine nucleobase + 2-deoxy-alpha-D-ribose 1-phosphate(2-)  (intracellular)
   Genes: MetaCyc_GJV6_2333_MONOMER or MetaCyc_GJV6_2334_MONOMER

51. MNXR37237_i, EC 2.4.2.1
   purine ribonucleoside + phosphate <-> alpha-D-ribose 1-phosphate(2-) + purine nucleobase  (intracellular)
   Genes: MetaCyc_GJV6_2333_MONOMER or MetaCyc_GJV6_2334_MONOMER

52. MNXR62083_i, EC 2.4.2.2
   H(+) + pyrimidine nucleoside + phosphate <-> alpha-D-ribose 1-phosphate(2-) + pyrimidine nucleobase  (intracellular)
   Genes: MetaCyc_GJV6_2341_MONOMER

53. MNXR62751_i, EC 3.5.1.-
   H2O + a [lipoyl-carrier protein] N6-lipoyl-L-lysine <-> lipoate + lipoylprotein  (intracellular)

54. MNXR63595_i, EC 2.7.7.63
   AMP + a [lipoyl-carrier protein] N6-lipoyl-L-lysine <-> lipoyl-AMP(1-) + lipoylprotein  (intracellular)
   Genes: MetaCyc_GJV6_1933_MONOMER or MetaCyc_GJV6_661_MONOMER or MetaCyc_GJV6_722_MONOMER

55. MNXR62758_i, EC 2.7.7.63
   AMP + a [glycine-cleavage complex H protein] N6-lipoyl-L-lysine <-> an apo glycine-cleavage complex H protein + lipoyl-AMP(1-)  (intracellular)
   Genes: MetaCyc_GJV6_1933_MONOMER or MetaCyc_GJV6_661_MONOMER or MetaCyc_GJV6_722_MONOMER

56. MNXR62752_i, EC 2.3.1.200
   a [lipoyl-carrier protein] N6-lipoyl-L-lysine + glycine cleavage system lipoyl carrier <-> a [glycine-cleavage complex H protein] N6-lipoyl-L-lysine + lipoylprotein  (intracellular)

57. MNXR20389_i, EC 1.4.4.2
   glycine + a [glycine-cleavage complex H protein] N6-lipoyl-L-lysine <-> a [glycine-cleavage complex H protein] N6-aminomethyldihydrolipoyl-L-lysine + CO(2)  (intracellular)

58. pyruvate:NAD+ 2-oxidoreductase (CoA-acetylating), EC 1.2.1.-, 1.2.1.51, 1.2.4.1, 1.8.1.4, 2.3.1.12
   CoA + pyruvate + NAD(+) <-> NADH(2-) + CO(2) + acetyl-CoA(4-)  (intracellular)
   Genes: TEH_01210 or TEH_01220 or TEH_01230 or TEH_01240 or TEH_15260 or TEH_15270 or TEH_15280 or TEH_15290 or TEH_15580 or MetaCyc_GJV6_1541_MONOMER

59. Acetyl-CoA:carbon-dioxide ligase (ADP-forming), EC 6.4.1.2
   acetyl-CoA(4-) + Carboxybiotin-carboxyl-carrier protein <-> malonyl-CoA(5-) + Holo-[carboxylase]  (intracellular)
   Genes: TEH_19250 or TEH_19260 or TEH_19270 or TEH_19290

60. biotin-carboxyl-carrier-protein:carbon-dioxide ligase (ADP-forming), EC 6.3.4.14
   ATP + bicarbonate + Holo-[carboxylase] <-> Carboxybiotin-carboxyl-carrier protein + ADP + phosphate  (intracellular)
   Genes: TEH_19270 or TEH_19250 or TEH_19260 or TEH_19290

61. MNXR61984_i, EC 2.3.3.10
   H2O + acetyl-CoA(4-) + acetoacetyl-CoA <-> H(+) + CoA + (3S)-3-hydroxy-3-methylglutaryl-CoA(5-)  (intracellular)
   Genes: MetaCyc_GJV6_2046_MONOMER

62. Acyl-CoA:beta-D-galactoside 6-acetyltransferase, EC 2.3.1.18
   CoA + 6-O-acetyl-beta-D-galactoside <-> acetyl-CoA(4-) + a beta-D-galactoside  (intracellular)
   Genes: MetaCyc_GJV6_2001_MONOMER

63. MNXR19372_i, EC 2.3.1.128
   CoA + a ribosomal protein-N-acetyl-L-alanine <-> acetyl-CoA(4-) + a ribosomal protein-L-alanine  (intracellular)
   Genes: MetaCyc_GJV6_1991_MONOMER or MetaCyc_GJV6_1992_MONOMER

64. MNXR19386_i, EC 2.3.1.180
   CoA + CO(2) + an acetoacetyl-[acp] <-> acetyl-CoA(4-) + a malonyl-[acp]  (intracellular)
   Genes: MetaCyc_GJV6_1955_MONOMER

65. MNXR62388_i, EC 2.3.1.180
   a 3-oxo-glutaryl-[acp] methyl ester + CoA + CO(2) <-> a malonyl-[acp] + malonyl-CoA methyl ester  (intracellular)
   Genes: MetaCyc_GJV6_1955_MONOMER

66. MNXR62017_i, EC 2.3.1.39
   H(+) + holo-[acyl-carrier protein] + malonyl-CoA <-> CoA + a malonyl-[acp]  (intracellular)
   Genes: MetaCyc_GJV6_1953_MONOMER

67. MNXR37931_i
   a cis-Δ3-decenoyl-[acp] + a malonyl-[acp] <-> a 3-oxo-cis-Δ5-dodecenoyl-[acp] + CO(2) + holo-[acyl-carrier protein]  (intracellular)

68. MNXR24130_i, EC 1.1.1.100
   H(+) + a 3-oxo-cis-Δ5-dodecenoyl-[acp] + NADPH <-> a 3R-hydroxy cis Δ5-dodecenoyl-[acp] + NADP(+)  (intracellular)
   Genes: MetaCyc_GJV6_1952_MONOMER

69. MNXR24131_i, EC 4.2.1.59
   a trans-Δ3-cis-Δ5-dodecenoyl-[acp] + H2O <-> a 3R-hydroxy cis Δ5-dodecenoyl-[acp]  (intracellular)
   Genes: MetaCyc_GJV6_1949_MONOMER

70. Ferredoxin:NADP+ oxidoreductase, EC 1.18.1.2
   H(+) + 2 reduced ferredoxin + NADP(+) <-> 2 oxidized ferredoxin + NADPH  (intracellular)
   Genes: MetaCyc_GJV6_2094_MONOMER

71. plastocyanin:ferredoxin oxidoreductase (light-dependent), EC 1.97.1.12
   reduced ferredoxin + an oxidized plastocyanin <-> oxidized ferredoxin + hnu + a reduced plastocyanin  (intracellular)

72. MNXR26753_i, EC 1.10.3.9
   2 plastoquinol-9 + dioxygen <-> 2 plastoquinone-9 + 2 H2O + 4 hnu  (intracellular)

73. Plastoquinol:oxidized-plastocyanin oxidoreductase, EC 1.10.9.1, 1.10.99.1
   2 H(+) + plastoquinol-9 + 2 an oxidized plastocyanin <-> 4 H(+) + plastoquinone-9 + 2 a reduced plastocyanin  (intracellular)

74. MNXR20356_i, EC 1.18.1.2
   H(+) + an oxidized flavodoxin + NADPH <-> a reduced flavodoxin + NADP(+)  (intracellular)
   Genes: MetaCyc_GJV6_2094_MONOMER

75. MNXR24365_i
   H2O + dATP + an oxidized flavodoxin <-> ATP + a reduced flavodoxin  (intracellular)

76. MNXR24363_i
   H2O + dCTP(3-) + an oxidized flavodoxin <-> a reduced flavodoxin + CTP(3-)  (intracellular)

77. MNXR24364_i
   H2O + an oxidized flavodoxin + dUTP(3-) <-> UTP (3-) + a reduced flavodoxin  (intracellular)

78. MNXR24366_i
   H2O + dGTP(3-) + an oxidized flavodoxin <-> a reduced flavodoxin + GTP  (intracellular)

79. MNXR20673_i, EC 1.2.99.-
   H(+) + CoA + pyruvate + an oxidized flavodoxin <-> CO(2) + acetyl-CoA(4-) + a reduced flavodoxin  (intracellular)
   Genes: MetaCyc_GJV6_645_MONOMER

80. MNXR49917_i, EC 1.97.1.4
   S-adenosyl-L-methionine + a reduced flavodoxin + a [formate C acetyltransferase]-glycine <-> a [formate C acetyltransferase]-glycin -2-yl radical + a flavodoxin semiquinone + 5'-deoxyadenosine + L-methionine zwitterion  (intracellular)
   Genes: MetaCyc_GJV6_1573_MONOMER

81. MNXR61474_i, EC 1.8.4.12
   thioredoxin + a protein-L-methionine-(R)-S-oxide <-> thioredoxin disulfide + H2O + L-methionine zwitterion  (intracellular)
   Genes: MetaCyc_GJV6_2234_MONOMER

82. MNXR63596_i, EC 1.8.4.11
   thioredoxin + a protein-L-methionine-(S)-S-oxide <-> thioredoxin disulfide + H2O + L-methionine zwitterion  (intracellular)
   Genes: MetaCyc_GJV6_258_MONOMER or MetaCyc_GJV6_1601_MONOMER

83. MNXR61744_i, EC 3.4.11.18
   H2O + a protein with N-terminal methionine <-> L-methionine zwitterion + a peptide  (intracellular)
   Genes: MetaCyc_GJV6_776_MONOMER

84. MNXR61809_i, EC 3.4.24.57
   H2O + a O-sialoglycoprotein <-> a peptide  (intracellular)
   Genes: MetaCyc_GJV6_1990_MONOMER

85. MNXR61739_i, EC 3.4.11.1, 3.4.11.14, 3.4.11.16, 3.4.11.9, 3.4.16.5, 3.4.17.1, 3.4.17.18, 3.4.17.19
   H2O + a peptide <-> an L-amino acid + a peptide  (intracellular)
   Genes: MetaCyc_GJV6_1382_MONOMER or MetaCyc_GJV6_773_MONOMER or MetaCyc_GJV6_2613_MONOMER

86. MNXR61746_i, EC 3.4.11.4
   H2O + tripeptide <-> an L-amino acid + dipeptide  (intracellular)
   Genes: MetaCyc_GJV6_1512_MONOMER

87. MNXR61741_i, EC 3.4.11.-, 3.4.11.13, 3.4.11.22, 3.4.11.23
   H2O + protein polypeptide chain <-> an L-amino acid + a peptide  (intracellular)
   Genes: MetaCyc_GJV6_773_MONOMER or MetaCyc_GJV6_2613_MONOMER

88. MNXR37938_i, EC 3.4.19.-
   aspartate(1-) + an L-amino acid <-> β-aspartyl dipeptide + H2O  (intracellular)
   Genes: MetaCyc_GJV6_363_MONOMER

89. MNXR61958_i, EC 2.3.2.2
   5-L-glutamyl amino acid + a peptide <-> a (5-L-glutamyl)-L-peptide + an L-amino acid  (intracellular)
   Genes: MetaCyc_GJV6_484_MONOMER

90. MNXR36926_i, EC 3.4.13.9
   L-proline + an L-amino acid <-> a dipeptide with proline at carboxy terminal + H2O  (intracellular)
   Genes: MetaCyc_GJV6_1734_MONOMER

91. MNXR36924_i, EC 3.4.13.21
   an L-amino acid + L-aspartate(1-) <-> a dipetide with aspartate at N-terminal + H2O  (intracellular)
   Genes: MetaCyc_GJV6_248_MONOMER or MetaCyc_GJV6_1968_MONOMER

92. MNXR61767_i, EC 3.4.19.3, 3.4.19.6
   H2O + a 5-oxoprolyl-peptide <-> a peptide + 5-oxo-L-prolinate  (intracellular)
   Genes: MetaCyc_GJV6_510_MONOMER

93. MNXR61747_i, EC 3.4.11.5
   L-proline + a peptide <-> a L-prolyl peptide + H2O  (intracellular)
   Genes: MetaCyc_GJV6_2574_MONOMER

94. MNXR61742_i, EC 3.4.11.15, 3.4.11.20, 3.4.11.21, 3.4.11.3, 3.4.11.6, 3.4.18.1, 3.4.21.-, 3.4.21.1, 3.4.21.10, 3.4.21.100, 3.4.21.102, 3.4.21.103, 3.4.21.106, 3.4.21.107, 3.4.21.108, 3.4.21.109, 3.4.21.112, 3.4.21.117, 3.4.21.118, 3.4.21.12, 3.4.21.19, 3.4.21.2, 3.4.21.20, 3.4.21.25, 3.4.21.26, 3.4.21.3, 3.4.21.34, 3.4.21.35, 3.4.21.36, 3.4.21.37, 3.4.21.39, 3.4.21.4, 3.4.21.48, 3.4.21.49, 3.4.21.50, 3.4.21.53, 3.4.21.57, 3.4.21.59, 3.4.21.61, 3.4.21.62, 3.4.21.63, 3.4.21.64, 3.4.21.65, 3.4.21.66, 3.4.21.67, 3.4.21.70, 3.4.21.71, 3.4.21.76, 3.4.21.78, 3.4.21.79, 3.4.21.80, 3.4.21.81, 3.4.21.82, 3.4.21.90, 3.4.21.91, 3.4.21.92, 3.4.21.93, 3.4.21.94, 3.4.21.96, 3.4.21.97, 3.4.21.99, 3.4.22.1, 3.4.22.10, 3.4.22.15, 3.4.22.16, 3.4.22.2, 3.4.22.25, 3.4.22.27, 3.4.22.3, 3.4.22.30, 3.4.22.31, 3.4.22.32, 3.4.22.33, 3.4.22.34, 3.4.22.35, 3.4.22.37, 3.4.22.38, 3.4.22.39, 3.4.22.41, 3.4.22.42, 3.4.22.43, 3.4.22.44, 3.4.22.46, 3.4.22.47, 3.4.22.48, 3.4.22.50, 3.4.22.51, 3.4.22.52, 3.4.22.6, 3.4.22.67, 3.4.22.7, 3.4.22.8, 3.4.23.1, 3.4.23.12, 3.4.23.16, 3.4.23.18, 3.4.23.19, 3.4.23.2, 3.4.23.20, 3.4.23.21, 3.4.23.22, 3.4.23.23, 3.4.23.24, 3.4.23.25, 3.4.23.26, 3.4.23.28, 3.4.23.29, 3.4.23.3, 3.4.23.30, 3.4.23.31, 3.4.23.32, 3.4.23.34, 3.4.23.40, 3.4.23.41, 3.4.23.42, 3.4.23.44, 3.4.23.47, 3.4.23.49, 3.4.23.5, 3.4.24.1, 3.4.24.11, 3.4.24.12, 3.4.24.15, 3.4.24.17, 3.4.24.18, 3.4.24.20, 3.4.24.21, 3.4.24.22, 3.4.24.23, 3.4.24.24, 3.4.24.25, 3.4.24.26, 3.4.24.27, 3.4.24.28, 3.4.24.29, 3.4.24.30, 3.4.24.31, 3.4.24.33, 3.4.24.34, 3.4.24.35, 3.4.24.36, 3.4.24.37, 3.4.24.38, 3.4.24.39, 3.4.24.40, 3.4.24.41, 3.4.24.42, 3.4.24.43, 3.4.24.44, 3.4.24.45, 3.4.24.46, 3.4.24.47, 3.4.24.48, 3.4.24.49, 3.4.24.50, 3.4.24.51, 3.4.24.52, 3.4.24.53, 3.4.24.54, 3.4.24.6, 3.4.24.60, 3.4.24.61, 3.4.24.62, 3.4.24.63, 3.4.24.65, 3.4.24.66, 3.4.24.67, 3.4.24.69, 3.4.24.72, 3.4.24.73, 3.4.24.74, 3.4.24.78, 3.4.24.81, 3.4.24.83, 3.4.24.85, 3.4.25.1, 5.3.4.1
   protein polypeptide chain <-> a peptide  (intracellular)
   Genes: MetaCyc_GJV6_255_MONOMER or MetaCyc_GJV6_2426_MONOMER or MetaCyc_GJV6_2176_MONOMER or MetaCyc_GJV6_991_MONOMER or MetaCyc_GJV6_1599_MONOMER

95. MNXR61806_i, EC 3.4.24.32, 3.5.1.28
   H2O + peptidoglycan <-> N-acetylmuramate + a peptide  (intracellular)
   Genes: MetaCyc_GJV6_895_MONOMER or MetaCyc_GJV6_1812_MONOMER

96. MNXR63863_i, EC 3.4.21.-
   a peptide <-> a cleaved lipoprotein signal peptide + H2O  (intracellular)
   Genes: MetaCyc_GJV6_1495_MONOMER

97. MNXR61799_i, EC 3.4.23.36
   a prolipoprotein + H2O <-> a cleaved lipoprotein signal peptide + lipoprotein  (intracellular)
   Genes: MetaCyc_GJV6_1395_MONOMER

98. MNXR61748_i, EC 3.4.11.7
   a peptide + L-glutamate <-> a L-glutamyl peptide + H2O  (intracellular)
   Genes: MetaCyc_GJV6_251_MONOMER

99. MNXR61786_i, EC 3.4.21.89
   H2O + a peptide with a leader sequence <-> a leader sequence + a peptide  (intracellular)
   Genes: MetaCyc_GJV6_1495_MONOMER or MetaCyc_GJV6_158_MONOMER or MetaCyc_GJV6_1598_MONOMER

100. 2'-Deoxyribonucleoside triphosphate:oxydized-thioredoxin 2'-oxidoreductase, EC 1.17.4.2
   thioredoxin + ribonucleoside triphosphate <-> thioredoxin disulfide + H2O + 2'-deoxyribonucleoside triphosphate  (intracellular)
   Genes: MetaCyc_GJV6_1266_MONOMER or MetaCyc_GJV6_721_MONOMER

101. Deoxynucleoside triphosphate:DNA deoxynucleotidyltransferase, EC 2.7.7.31, 2.7.7.49, 2.7.7.7
   2'-deoxyribonucleoside triphosphate + DNA <-> diphosphate(3-) + DNA  (intracellular)
   Genes: MetaCyc_GJV6_2_MONOMER or MetaCyc_GJV6_709_MONOMER or MetaCyc_GJV6_714_MONOMER or MetaCyc_GJV6_718_MONOMER or MetaCyc_GJV6_902_MONOMER or MetaCyc_GJV6_1461_MONOMER or MetaCyc_GJV6_1520_MONOMER or MetaCyc_GJV6_1981_MONOMER or MetaCyc_GJV6_84_MONOMER or MetaCyc_GJV6_85_MONOMER or MetaCyc_GJV6_508_MONOMER or MetaCyc_GJV6_551_MONOMER or MetaCyc_GJV6_552_MONOMER or MetaCyc_GJV6_781_MONOMER or MetaCyc_GJV6_960_MONOMER or MetaCyc_GJV6_961_MONOMER or MetaCyc_GJV6_973_MONOMER or MetaCyc_GJV6_1083_MONOMER or MetaCyc_GJV6_1152_MONOMER or MetaCyc_GJV6_1249_MONOMER or MetaCyc_GJV6_1287_MONOMER or MetaCyc_GJV6_1288_MONOMER or MetaCyc_GJV6_1654_MONOMER or MetaCyc_GJV6_1655_MONOMER or MetaCyc_GJV6_1786_MONOMER or MetaCyc_GJV6_2097_MONOMER or MetaCyc_GJV6_2187_MONOMER or MetaCyc_GJV6_2196_MONOMER or MetaCyc_GJV6_2362_MONOMER or MetaCyc_GJV6_2363_MONOMER or MetaCyc_GJV6_2385_MONOMER or MetaCyc_GJV6_2441_MONOMER or MetaCyc_GJV6_2548_MONOMER or MetaCyc_GJV6_2609_MONOMER or MetaCyc_GJV6_2610_MONOMER

102. MNXR36914_i, EC 3.2.2.23
   DNA + 2,6-diamino-5-formamido-4-hydroxypyrimidine <-> a DNA containing ring-opened 7-methylguanine + H2O  (intracellular)
   Genes: MetaCyc_GJV6_1519_MONOMER

103. MNXR61938_i, EC 6.5.1.2
   DNA + NAD(+) + (deoxynucleotides)(m) <-> AMP + beta-nicotinamide D-ribonucleotide + (deoxynucleotides)(m)  (intracellular)
   Genes: MetaCyc_GJV6_1482_MONOMER

104. MNXR36846_i, EC 3.1.11.2
   DNA <-> DNA + a nucleoside monophosphate  (intracellular)
   Genes: MetaCyc_GJV6_2416_MONOMER

105. MNXR38001_i, EC 3.1.13.5
   a tRNA precursor with a 5' extension and a short 3' extension <-> a tRNA precursor with a 5' extension + a nucleoside monophosphate  (intracellular)

106. MNXR37944_i, EC 3.1.13.1
   a tRNA precursor with a 5' extension and a long 3' trailer <-> a tRNA precursor with a 5' extension + a nucleoside monophosphate  (intracellular)
   Genes: MetaCyc_GJV6_1788_MONOMER

107. MNXR37999_i, EC 2.7.7.56
   ribonucleoside diphosphate + a tRNA precursor with a 5' extension <-> a tRNA precursor with a 5' extension and a short 3' extension + phosphate  (intracellular)
   Genes: MetaCyc_GJV6_1341_MONOMER

108. MNXR19665_i, EC 3.1.26.5
   a tRNA precursor with a 5' extension and a short 3' extension <-> a single-stranded RNA + a tRNA precursor with a short 3' extension  (intracellular)
   Genes: MetaCyc_GJV6_331_MONOMER or MetaCyc_GJV6_777_MONOMER or MetaCyc_GJV6_985_MONOMER or MetaCyc_GJV6_1391_MONOMER or MetaCyc_GJV6_2633_MONOMER

109. MNXR19663_i, EC 3.1.26.3
   RNase III mRNA processing substrate <-> RNase III processing product mRNA + 2 a single-stranded RNA  (intracellular)
   Genes: MetaCyc_GJV6_331_MONOMER or MetaCyc_GJV6_777_MONOMER or MetaCyc_GJV6_985_MONOMER or MetaCyc_GJV6_1391_MONOMER or MetaCyc_GJV6_2267_MONOMER

110. MNXR24308_i, EC 3.1.26.5
   a tRNA precursor with a 5' extension <-> a single-stranded RNA + an uncharged tRNA  (intracellular)
   Genes: MetaCyc_GJV6_331_MONOMER or MetaCyc_GJV6_777_MONOMER or MetaCyc_GJV6_985_MONOMER or MetaCyc_GJV6_1391_MONOMER or MetaCyc_GJV6_2633_MONOMER

111. MNXR19661_i, EC 3.1.26.12
   RNase E degradation substrate mRNA <-> a single-stranded RNA  (intracellular)
   Genes: MetaCyc_GJV6_331_MONOMER or MetaCyc_GJV6_777_MONOMER or MetaCyc_GJV6_985_MONOMER or MetaCyc_GJV6_1391_MONOMER

112. MNXR24321_i, EC 3.1.26.12
   RNase E mRNA processing substrate <-> RNase E processing product mRNA + a single-stranded RNA  (intracellular)
   Genes: MetaCyc_GJV6_331_MONOMER or MetaCyc_GJV6_777_MONOMER or MetaCyc_GJV6_985_MONOMER or MetaCyc_GJV6_1391_MONOMER

113. MNXR24322_i, EC 3.1.26.12
   5S rRNA + 2 a single-stranded RNA <-> 9S rRNA  (intracellular)
   Genes: MetaCyc_GJV6_331_MONOMER or MetaCyc_GJV6_777_MONOMER or MetaCyc_GJV6_985_MONOMER or MetaCyc_GJV6_1391_MONOMER

114. MNXR24323_i, EC 3.1.26.12
   RNase G degradation substrate mRNA <-> 2 a single-stranded RNA  (intracellular)
   Genes: MetaCyc_GJV6_331_MONOMER or MetaCyc_GJV6_777_MONOMER or MetaCyc_GJV6_985_MONOMER or MetaCyc_GJV6_1391_MONOMER

115. MNXR38002_i, EC 3.1.13.5
   a tRNA precursor with a short 3' extension <-> an uncharged tRNA + a nucleoside monophosphate  (intracellular)

116. MNXR38000_i, EC 2.7.7.56
   ribonucleoside diphosphate + an uncharged tRNA <-> a tRNA precursor with a short 3' extension + phosphate  (intracellular)
   Genes: MetaCyc_GJV6_1341_MONOMER

117. MNXR61639_i, EC 3.1.13.3
   H2O + oligonucleotide <-> a nucleoside monophosphate  (intracellular)
   Genes: MetaCyc_GJV6_339_MONOMER

118. MNXR61655_i, EC 3.1.26.4
   H2O + a RNA-DNA hybrid <-> DNA + a nucleoside monophosphate  (intracellular)
   Genes: MetaCyc_GJV6_1586_MONOMER or MetaCyc_GJV6_1876_MONOMER

119. RXN0-7023
   RNase R degradation substrate RNA: + H2O <-> a nucleoside monophosphate + a diribonucleotide:  (intracellular)
   Genes: MetaCyc_GJV6_1788_MONOMER

120. MNXR36848_i, EC 3.1.13.1
   a nucleoside monophosphate <-> RNase II degradation substrate mRNA  (intracellular)
   Genes: MetaCyc_GJV6_331_MONOMER or MetaCyc_GJV6_777_MONOMER or MetaCyc_GJV6_985_MONOMER or MetaCyc_GJV6_1391_MONOMER

121. MNXR37998_i, EC 3.1.13.1
   a tRNA precursor with a 5' extension and a long 3' trailer <-> a tRNA precursor with a 5' extension and a short 3' extension + a nucleoside monophosphate  (intracellular)
   Genes: MetaCyc_GJV6_331_MONOMER or MetaCyc_GJV6_777_MONOMER or MetaCyc_GJV6_985_MONOMER or MetaCyc_GJV6_1391_MONOMER

122. MNXR24313_i, EC 3.1.26.12
   a polycistronic tRNA precursor <-> a tRNA precursor with a 5' extension and a short 3' extension + a polycistronic tRNA precursor  (intracellular)
   Genes: MetaCyc_GJV6_331_MONOMER or MetaCyc_GJV6_777_MONOMER or MetaCyc_GJV6_985_MONOMER or MetaCyc_GJV6_1391_MONOMER

123. MNXR24306_i, EC 3.1.26.12
   a polycistronic tRNA precursor <-> a polycistronic tRNA precursor + a tRNA precursor with a 5' extension and a long 3' trailer  (intracellular)
   Genes: MetaCyc_GJV6_331_MONOMER or MetaCyc_GJV6_777_MONOMER or MetaCyc_GJV6_985_MONOMER or MetaCyc_GJV6_1391_MONOMER

124. MNXR61637_i, EC 3.1.11.6
   H2O + single-stranded DNA <-> a single-stranded oligodeoxyribonucleotide + a nucleoside monophosphate  (intracellular)
   Genes: MetaCyc_GJV6_746_MONOMER or MetaCyc_GJV6_747_MONOMER

125. MNXR61647_i, EC 3.1.21.7
   H2O + DNA <-> a 5'-phospho terminated DNA + a 3'-hydroxy terminated DNA  (intracellular)
   Genes: MetaCyc_GJV6_356_MONOMER

126. MNXR36856_i, EC 3.1.21.3
   ATP + DNA <-> ADP + a double stranded DNA with 5'-terminal phosphate + phosphate  (intracellular)
   Genes: MetaCyc_GJV6_1918_MONOMER